Cardiolipin Biosynthesis CL(16:1(9Z)/18:1(11Z)/18:3(6Z,9Z,12Z)/20:4(8Z,11Z,14Z,17Z)) (SMP0084178, PW085196)

Organism: Caenorhabditis elegans
Category: Metabolite Pathway / Metabolic

Summary
Cardiolipin (CL) is an important component of the inner mitochondrial membrane where it constitutes about 20% of the total lipid composition. It is essential for the optimal function of numerous enzymes that are involved in mitochondrial energy metabolism (Wikipedia). Cardiolipin biosynthesis occurs mainly in the mitochondria, but there also exists an alternative synthesis route for CDP-diacylglycerol that takes place in the endoplasmic reticulum. This second route may supplement this pathway. All membrane-localized enzymes are coloured dark green in the image. First, dihydroxyacetone phosphate (or glycerone phosphate) from glycolysis is used by the cytosolic enzyme glycerol-3-phosphate dehydrogenase [NAD(+)] to synthesize sn-glycerol 3-phosphate. Second, the mitochondrial outer membrane enzyme glycerol-3-phosphate acyltransferase esterifies an acyl-group to the sn-1 position of sn-glycerol 3-phosphate to form 1-acyl-sn-glycerol 3-phosphate (lysophosphatidic acid or LPA). Third, the enzyme 1-acyl-sn-glycerol-3-phosphate acyltransferase converts LPA into phosphatidic acid (PA or 1,2-diacyl-sn-glycerol 3-phosphate) by esterifying an acyl-group to the sn-2 position of the glycerol backbone. PA is then transferred to the inner mitochondrial membrane to continue cardiolipin synthesis. Fourth, magnesium-dependent phosphatidate cytidylyltransferase catalyzes the conversion of PA into CDP-diacylglycerol. Fifth, CDP-diacylglycerol--glycerol-3-phosphate 3-phosphatidyltransferase synthesizes phosphatidylglycerophosphate (PGP). Sixth, phosphatidylglycerophosphatase and protein-tyrosine phosphatase dephosphorylates PGP to form phosphatidylglycerol (PG). Last, cardiolipin synthase catalyzes the synthesis of cardiolipin by transferring a phosphatidyl group from a second CDP-diacylglycerol to PG.

Reactions
1. NADH + Dihydroxyacetone phosphate + Hydrogen Ion => NAD + Glycerol 3-phosphate; catalyst: Glycerol-3-phosphate dehydrogenase [NAD(+)], cytoplasmic (gpdh-2)
2. Palmitoleyl-CoA + Glycerol 3-phosphate => Coenzyme A + LPA(16:1(9Z)/0:0); catalyst: Probable glycerol-3-phosphate acyltransferase, mitochondrial (acl-6)
3. LPA(16:1(9Z)/0:0) + cis-Vaccenoyl-CoA => Coenzyme A + PA(16:1(9Z)/18:1(11Z)); catalyst: Putative 1-acyl-sn-glycerol-3-phosphate acyltransferase acl-1 (acl-1)
4. Transport: PA(16:1(9Z)/18:1(11Z)) [Mitochondrial Outer Membrane] => PA(16:1(9Z)/18:1(11Z)) [Mitochondrial Inner Membrane]
5. PA(16:1(9Z)/18:1(11Z)) + Cytidine triphosphate => CDP-DG(16:1(9Z)/18:1(11Z)) + Pyrophosphate; catalyst: Phosphatidate cytidylyltransferase (cdgs-1); EC 2.7.7.41
6. CDP-DG(16:1(9Z)/18:1(11Z)) + Glycerol 3-phosphate => Cytidine monophosphate + PGP(16:1(9Z)/18:1(11Z)); catalyst: CDP-diacylglycerol--glycerol-3-phosphate 3-phosphatidyltransferase (pgs-1); EC 2.7.8.5
7. Water + PGP(16:1(9Z)/18:1(11Z)) => PG(16:1(9Z)/18:1(11Z)) + Phosphate; catalyst: Uncharacterized protein (F13D11.3)
8. PG(16:1(9Z)/18:1(11Z)) + CDP-DG(18:3(6Z,9Z,12Z)/20:4(8Z,11Z,14Z,17Z)) => Cytidine monophosphate + CL(16:1(9Z)/18:1(11Z)/18:3(6Z,9Z,12Z)/20:4(8Z,11Z,14Z,17Z)); catalyst: Probable cardiolipin synthase (CMP-forming) (crls-1)

Linked pathways
Glycolysis via Dihydroxyacetone phosphate

Proteins
Probable glycerol-3-phosphate dehydrogenase 2 (gpdh-2, P34517); Probable cardiolipin synthase (CMP-forming) (crls-1, O01916); Uncharacterized protein (F13D11.3, Q19388); CDP-diacylglycerol--glycerol-3-phosphate 3-phosphatidyltransferase (pgs-1, Q9BL79); Phosphatidate cytidylyltransferase (cdgs-1, P53439); Putative 1-acyl-sn-glycerol-3-phosphate acyltransferase acl-1 (acl-1, Q93841); Probable glycerol-3-phosphate acyltransferase, mitochondrial (acl-6, Q22949)

Metabolites
CDP-DG(16:1(9Z)/18:1(11Z)); CDP-DG(18:3(6Z,9Z,12Z)/20:4(8Z,11Z,14Z,17Z)); CL(16:1(9Z)/18:1(11Z)/18:3(6Z,9Z,12Z)/20:4(8Z,11Z,14Z,17Z)); Coenzyme A; Cytidine monophosphate; Cytidine triphosphate; Dihydroxyacetone phosphate; Glycerol 3-phosphate; Hydrogen Ion; LPA(16:1(9Z)/0:0); NAD; NADH; PA(16:1(9Z)/18:1(11Z)); PG(16:1(9Z)/18:1(11Z)); PGP(16:1(9Z)/18:1(11Z)); Palmitoleyl-CoA; Phosphate; Pyrophosphate; Water; cis-Vaccenoyl-CoA

References
PMID 22409430, PMID 28978773, PMID 26121959, PMID 7906398, PMID 9851916, PMID 24449268